Pathway: Carbon fixation pathways in prokaryotes - Neisseria meningitidis 510612 (serogroup A)
KEGG pathway nmx00720
Organism: Neisseria meningitidis 510612 (serogroup A) (Prokaryotes > Bacteria > Betaproteobacteria > Neisseria)
Genes are placed on KEGG's reference pathway by orthology. The organism may not use every step.
Only part of this genome's gene assignments is listed here.
Class: Metabolism > Energy metabolism

[Phosphate acetyltransferase-acetate kinase pathway, acetyl-CoA => acetate (module M00579, complete in this genome)]
1. Acetyl-CoA <=> Acetyl phosphate. Acetyl-CoA + Orthophosphate <=> CoA + Acetyl phosphate (R00230, EC 2.3.1.8). Catalysed by phosphate acetyltransferase: NMA510612_0942.
2. Acetyl phosphate <=> Acetate. ATP + Acetate <=> ADP + Acetyl phosphate (R00315, EC 2.7.2.1). Catalysed by acetate kinase: ackA1 (NMA510612_1933), ackA2 (NMA510612_2311).

[Reductive citrate cycle (Arnon-Buchanan cycle) (module M00173, partly present)]
1. Acetyl-CoA => Pyruvate. Reaction R01196 or R10866.
2. Pyruvate => Phosphoenolpyruvate. ATP + Pyruvate + H2O <=> AMP + Phosphoenolpyruvate + Orthophosphate (R00199, EC 2.7.9.2). Catalysed by pyruvate, water dikinase: ppsA (NMA510612_0925).
3. Phosphoenolpyruvate => Oxaloacetate. Orthophosphate + Oxaloacetate <=> H2O + Phosphoenolpyruvate + CO2 (R00345, EC 4.1.1.31). Catalysed by phosphoenolpyruvate carboxylase: ppc (NMA510612_0397).
4. Oxaloacetate => (S)-Malate. Reaction R00342.
5. (S)-Malate <=> Fumarate. (S)-Malate <=> Fumarate + H2O (R01082, EC 4.2.1.2). Catalysed by fumarate hydratase, class I: fumA (NMA510612_2037); fumarate hydratase, class II: fumC (NMA510612_1864).
6. Fumarate <=> Succinate. Quinone + Succinate <=> Hydroquinone + Fumarate (R02164, EC 1.3.5.1). Catalysed by succinate dehydrogenase flavoprotein subunit: sdhA (NMA510612_1280); succinate dehydrogenase iron-sulfur subunit: sdhB (NMA510612_1281); succinate dehydrogenase cytochrome b subunit: sdhC (NMA510612_1278); succinate dehydrogenase membrane anchor subunit: sdhD (NMA510612_1279).
7. Succinate => Succinyl-CoA. ATP + Succinate + CoA <=> ADP + Orthophosphate + Succinyl-CoA (R00405, EC 6.2.1.5). Catalysed by succinyl-CoA synthetase alpha subunit: sucD (NMA510612_1290); succinyl-CoA synthetase beta subunit: sucC (NMA510612_1289).
8. Succinyl-CoA => 2-Oxoglutarate. Reaction R01197.
9. 2-Oxoglutarate => Isocitrate. Isocitrate + NADP+ <=> 2-Oxoglutarate + CO2 + NADPH + H+ (R00267, EC 1.1.1.42). Catalysed by isocitrate dehydrogenase: icd (NMA510612_1241).
10. Isocitrate => cis-Aconitate. Isocitrate <=> cis-Aconitate + H2O (R01900, EC 4.2.1.3). Catalysed by aconitate hydratase 2 / 2-methylisocitrate dehydratase: acnB (NMA510612_1984).
11. cis-Aconitate => Citrate. Citrate <=> cis-Aconitate + H2O (R01325, EC 4.2.1.3). Catalysed by aconitate hydratase 2 / 2-methylisocitrate dehydratase: acnB.
12. Citrate => (3S)-Citryl-CoA. Reaction R01322.
13. (3S)-Citryl-CoA => Oxaloacetate + Acetyl-CoA. Reaction R00354.

[Further reactions]
* Acetyl-CoA => Malonyl-CoA. ATP + Acetyl-CoA + HCO3- <=> ADP + Orthophosphate + Malonyl-CoA (R00742, EC 6.4.1.2). Catalysed by acetyl-CoA carboxylase, biotin carboxylase subunit: accC (NMA510612_0658); acetyl-CoA carboxylase carboxyl transferase subunit alpha: accA (NMA510612_1500); acetyl-CoA carboxylase carboxyl transferase subunit beta: accD (NMA510612_0986); acetyl-CoA carboxylase biotin carboxyl carrier protein: accB (NMA510612_0659).
* Formate + Tetrahydrofolate => 10-Formyltetrahydrofolate. Tetrahydrofolate + Formate + ATP <=> ADP + Orthophosphate + 10-Formyltetrahydrofolate (R00943, EC 6.3.4.3). Catalysed by formate--tetrahydrofolate ligase: fhs (NMA510612_0683).
* 10-Formyltetrahydrofolate => 5,10-Methenyltetrahydrofolate. 5,10-Methenyltetrahydrofolate + H2O <=> 10-Formyltetrahydrofolate + H+ (R01655, EC 3.5.4.9). Catalysed by methylenetetrahydrofolate dehydrogenase (NADP+) / methenyltetrahydrofolate cyclohydrolase: folD (NMA510612_0372).
* 5,10-Methenyltetrahydrofolate => 5,10-Methylenetetrahydrofolate. 5,10-Methylenetetrahydrofolate + NADP+ <=> 5,10-Methenyltetrahydrofolate + NADPH (R01220, EC 1.5.1.5). Catalysed by methylenetetrahydrofolate dehydrogenase (NADP+) / methenyltetrahydrofolate cyclohydrolase: folD.
* 5,10-Methylenetetrahydrofolate => 5-Methyltetrahydrofolate. 5-Methyltetrahydrofolate + NAD+ <=> 5,10-Methylenetetrahydrofolate + NADH + H+ (R07168, EC 1.5.1.54). Catalysed by methylenetetrahydrofolate reductase (NADH): metF (NMA510612_1271).

[Modules complete in this genome]
* Phosphate acetyltransferase-acetate kinase pathway, acetyl-CoA => acetate (M00579)
